207340.11 (emmamglass/ProbioticsAndWomensHealth): Fatty Acid Degradation
Organism: Roseomonas mucosa
11 reactions and 32 genes.
The model file names no subsystems; reactions are grouped by the subsystem or pathway that their identifiers have in BiGG, VMH, KEGG or MetaCyc, so a group may be only a fragment of its pathway.
The model names genes by KEGG entries, such as reh:H16_B0752. These are probably homologs, not this organism's own genes.

reaction | equation | compartment | EC | gene rule | PMID
Butanoyl-CoA:oxygen 2-oxidoreductase | FAD + Butyryl-CoA ⇌ Crotonyl-CoA + FADH2 | cytosol | 1.3.3.6, 1.3.8.1, 1.3.99.- | reh:H16_B0752 or rpc:RPC_0737 or gps:C427_1949 or rmuc:FOB66_02910 or fnu:FN1424 | -
Probable Enoyl-Coa Hydratase/Isomerase | H2O + Crotonyl-CoA ⇌ (S)-3-Hydroxybutyryl-CoA | cytosol | 4.2.1.-, 4.2.1.17, 4.2.1.55 | maes:Ga0123461_1721 or dex:HWD60_13890 or rmuc:FOB66_13910 or rmuc:FOB66_06635 | -
(S)-3-Hydroxybutanoyl-CoA 3-epimerase | (S)-3-Hydroxybutyryl-CoA ⇌ (R)-3-Hydroxybutanoyl-CoA | cytosol | 5.1.2.3 | maes:Ga0123461_1721 | -
Long-Chain-3-Hydroxyacyl-Coa Dehydrogenase | NAD + (S)-3-Hydroxybutyryl-CoA ⇌ NADH + H+ + Acetoacetyl-CoA | cytosol | 1.1.1.211, 1.1.1.35 | maes:Ga0123461_1721 or rmuc:FOB66_00580 or rmuc:FOB66_03150 or rmuc:FOB66_20300 | -
Acetyl-Coa C-Acyltransferase, Putative / 3-Ketoacyl-Coa Thiolase, Putative | 2 Acetyl-CoA ⇌ Acetoacetyl-CoA + CoA | cytosol | 2.3.1.9 | rmuc:FOB66_03160 or ros:CTJ15_00025 or bvc:CEP68_09190 or ros:CTJ15_18040 | -
Glutaryl-CoA:(acceptor) 2,3-oxidoreductase (decarboxylating) | FAD + H+ + Glutaryl-CoA ⇌ CO2 + Crotonyl-CoA + FADH2 | cytosol | 1.3.99.7 | rmuc:FOB66_13980 | -
primary_alcohol:NAD+ oxidoreductase | 1-Alcohol + NAD ⇌ NADH + H+ + RCHO | cytosol | 1.1.1.1, 1.1.1.71 | pmy:Pmen_0120 or rmuc:FOB66_19400 or hma:pNG7103 or pca:Pcar_2506 or bxe:Bxe_C1266 or reh:H16_B1699 or ros:CTJ15_10805 or rpe:RPE_2019 or rle:pRL100135 or dru:Desru_2528 or rle:pRL90098 or bpt:Bpet3517 | -
Aldehyde:NAD+ oxidoreductase | H2O + NAD + RCHO ⇌ Fatty acid + NADH + 2 H+ | cytosol | 1.2.1.3, 1.2.1.5 | sld:T261_0279 or fsy:FsymDg_1887 or rmuc:FOB66_04205 | -
Lauroyl-CoA:(acceptor) 2,3-oxidoreductase | (2E)-Dodecenoyl-CoA + FADH2 → FAD + Lauroyl-CoA | cytosol | 1.3.3.6, 1.3.99.-, 1.3.99.13 | rpc:RPC_0737 or rmuc:FOB66_02910 | -
Octanoyl-CoA:oxygen 2-oxidoreductase | (2E)-Octenoyl-CoA + FADH2 → FAD + Octanoyl-CoA | cytosol | 1.3.3.6, 1.3.99.-, 1.3.99.13 | rpc:RPC_0737 or rmuc:FOB66_02910 | -
Decanoyl-CoA:(acceptor) 2,3-oxidoreductase | (2E)-Decenoyl-CoA + FADH2 → FAD + Decanoyl-CoA | cytosol | 1.3.3.6, 1.3.99.-, 1.3.99.13 | rpc:RPC_0737 or rmuc:FOB66_02910 | -